A KEGG organism pathway
Organism: Sulfobacillus acidophilus TPY (Prokaryotes > Bacteria > Clostridia > Sulfobacillus)
Projected from a reference pathway through KEGG orthologs, so not all of it need apply to this organism.

## Reactions
  Nitrite => Nitric oxide. Nitric oxide + H2O + Ferricytochrome c <=> Nitrite + Ferrocytochrome c + H+ (R00783, EC 1.7.2.1). Catalysed by nitrite reductase (NO-forming): TPY_3652.
  Nitrite => Nitric oxide. Nitric oxide + H2O + Oxidized azurin <=> Nitrite + Reduced azurin + H+ (R00785, EC 1.7.2.1). Catalysed by nitrite reductase (NO-forming): TPY_3652.

This pathway is Nitrogen cycle - Sulfobacillus acidophilus TPY.
KEGG pathway say01310
Class: Pathway map
